SRR9206203.asm1 (Gibbons-Lab/2021_microbiome_course_data): Central Metabolism
Organism: an organism or community that the file does not name
6 reactions and 8 genes.
The model file names no subsystems; reactions are grouped by the subsystem or pathway that their identifiers have in BiGG, VMH, KEGG or MetaCyc, so a group may be only a fragment of its pathway.

- 3-Hydroxypropanal + H+ + Nicotinamide adenine dinucleotide - reduced ⇌ 1,3-Propanediol + Nicotinamide adenine dinucleotide in the cytosol. 1,3-propanediol dehydrogenase (EC 1.1.1.202), encoded by k141_26_109.
- Butanoyl-CoA ⇌ Isobutyryl-CoA in the cytosol. Isobutyryl-CoA mutase (EC 5.4.99.13), encoded by k141_413_255.
- Myo-Inositol + Nicotinamide adenine dinucleotide → 2-Inosose + H+ + Nicotinamide adenine dinucleotide - reduced in the cytosol. Inositol 2-dehydrogenase (EC 1.1.1.18), encoded by k141_511_120.
- Acetoacetate + Succinyl-CoA ⇌ Acetoacetyl-CoA + Succinate in the cytosol. 3-oxoacid CoA-transferase (Succinyl-CoA: acetoacetate) (EC 2.8.3.5), encoded by k141_441_34.
- 2 H+ [periplasm] + Menaquinone 8 [cytosol] + Succinate [cytosol] → Fumarate [cytosol] + 2 H+ [cytosol] + Menaquinol 8 [cytosol]. Fumarate reductase / succinate dehydrogenase (irreversible) (periplasmic, membrane potential dissipating), encoded by k141_169_94 and k141_169_95 and k141_169_96.
- ATP + Phosphate + Pyruvate → AMP + H+ + Phosphoenolpyruvate + Diphosphate in the cytosol. Pyruvate,phosphate dikinase. (EC 2.7.9.1), encoded by k141_501_42.

Genes: k141_26_109, k141_169_94, k141_169_95, k141_169_96, k141_413_255, k141_511_120, k141_441_34, k141_501_42